EMBL GEMs Alloscardovia omnicolens DSM 21503: Cell Envelope Biosynthesis
Organism: Alloscardovia omnicolens DSM 21503
53 reactions and 26 genes.
The model file names no subsystems; reactions are grouped by the subsystem or pathway that their identifiers have in BiGG, VMH, KEGG or MetaCyc, so a group may be only a fragment of its pathway.

- 2 D-Alanine + ATP <-> ADP + D-Alanyl-D-alanine + H+ + Phosphate in the cytosol. D-alanine-D-alanine ligase (reversible) (EC 6.3.2.4), encoded by G464_RS0102520 or G464_RS0105995.
- D-Alanyl-D-alanine + ATP + UDP-N-acetylmuramoyl-L-alanyl-D-gamma-glutamyl-meso-2,6-diaminopimelate -> ADP + H+ + Phosphate + UDP-N-acetylmuramoyl-L-alanyl-D-glutamyl-meso-2,6-diaminopimeloyl-D-alanyl-D-alanine in the cytosol. UDP-N-acetylmuramoyl-L-alanyl-D-glutamyl-meso-2,6-diaminopimeloyl-D-alanyl-D-alanine synthetase (EC 6.3.2.10), encoded by G464_RS0100790.
- Undecaprenyl phosphate + UDP-N-acetylmuramoyl-L-alanyl-D-glutamyl-meso-2,6-diaminopimeloyl-D-alanyl-D-alanine -> Undecaprenyl-diphospho-N-acetylmuramoyl-L-alanyl-D-glutamyl-meso-2,6-diaminopimeloyl-D-alanyl-D-alanine + UMP in the cytosol. Phospho-N-acetylmuramoyl-pentapeptide-transferase (meso-2,6-diaminopimelate) (EC 2.7.8.13), encoded by mraY.
- UDP-N-acetyl-D-glucosamine + Undecaprenyl-diphospho-N-acetylmuramoyl-L-alanyl-D-glutamyl-meso-2,6-diaminopimeloyl-D-alanyl-D-alanine -> H+ + Undecaprenyl-diphospho-N-acetylmuramoyl-(N-acetylglucosamine)-L-ala-D-glu-meso-2,6-diaminopimeloyl-D-ala-D-ala + UDP in the cytosol. UDP-N-acetylglucosamine-N-acetylmuramyl-(pentapeptide)pyrophosphoryl-undecaprenol N-acetylglucosamine transferase (EC 2.4.1.227), encoded by G464_RS08360.
- Undecaprenyl-diphospho-N-acetylmuramoyl-(N-acetylglucosamine)-L-ala-D-glu-meso-2,6-diaminopimeloyl-D-ala-D-ala [cytosol] <-> Undecaprenyl-diphospho-N-acetylmuramoyl-(N-acetylglucosamine)-L-ala-D-glu-meso-2,6-diaminopimeloyl-D-ala-D-ala [extracellular space]. PBP substrate translocator, encoded by G464_RS08460.
- Decanoyl-CoA (n-C10:0CoA) + H2O -> CoA + Decanoate (n-C10:0) + H+ in the cytosol. Fatty-acid-CoA thioesterase (decanoate) (EC 3.1.2.2), encoded by WP_022857198.1.
- Acyl carrier protein + ATP + Decanoate (n-C10:0) -> AMP + Decanoyl-ACP (n-C10:0ACP) + Diphosphate in the cytosol. Acyl-[acyl-carrier-protein] synthetase  (n-C10:0) (EC 6.2.1.20), no gene assigned.
- Decanoyl-ACP (n-C10:0ACP) + H+ + Malonyl-[acyl-carrier protein] -> 3-Oxododecanoyl-[acyl-carrier protein] + Acyl carrier protein + CO2 in the cytosol. 3-oxoacyl-[acyl-carrier-protein] synthase (n-C12:0) (EC 2.3.1.86), no gene assigned.
- 3-Oxododecanoyl-[acyl-carrier protein] + H+ + NADPH <-> (R)-3-Hydroxydodecanoyl-[acyl-carrier protein] + NADP+ in the cytosol. 3-oxoacyl-[acyl-carrier-protein] reductase (n-C12:0) (EC 2.3.1.86), no gene assigned.
- Acyl carrier protein + ATP + Hexadecenoate (n-C16:1) -> AMP + Cis-hexadec-9-enoyl-[acyl-carrier protein] (n-C16:1) + Diphosphate in the cytosol. Acyl-[acyl-carrier-protein] synthetase  (n-C16:1), no gene assigned.
- H2O + Cis-hexadec-9-enoyl-[acyl-carrier protein] (n-C16:1) -> Acyl carrier protein + H+ + Hexadecenoate (n-C16:1) in the cytosol. Fatty-acyl-ACP hydrolase (EC 3.1.2.14), no gene assigned.
- H2O + Palmitoyl-CoA (n-C16:0CoA) -> CoA + H+ + Hexadecanoate (n-C16:0) in the cytosol. Fatty-acid-CoA thioesterase (hexadecanoate) (EC 3.1.2.22), encoded by WP_022857198.1.
- H2O + Hexanoyl-CoA (n-C6:0CoA) -> CoA + H+ + Hexanoate (n-C6:0) in the cytosol. Fatty-acid-CoA thioesterase (hexanoate), encoded by WP_022857198.1.
- H2O + Octanoyl-CoA (n-C8:0CoA) -> CoA + H+ + Octanoate (n-C8:0) in the cytosol. Fatty-acid-CoA thioesterase (octanoate), encoded by WP_022857198.1.
- ATP [cytosol] + CoA [cytosol] + Dodecanoate (n-C12:0) [periplasm] + H+ [periplasm] -> AMP [cytosol] + Dodecanoyl-CoA (n-C12:0CoA) [cytosol] + H+ [cytosol] + Diphosphate [cytosol]. Fatty-acid-CoA ligase (dodecanoate transport via vectoral Co-A coupling), no gene assigned.
- Dodecanoyl-CoA (n-C12:0CoA) + H2O -> CoA + Dodecanoate (n-C12:0) + H+ in the cytosol. Fatty-acid-CoA thioesterase (dodecanoate) (EC 3.1.2.2), encoded by WP_022857198.1.
- ATP [cytosol] + CoA [cytosol] + H+ [periplasm] + Tetradecanoate (n-C14:0) [periplasm] -> AMP [cytosol] + H+ [cytosol] + Diphosphate [cytosol] + Tetradecanoyl-CoA (n-C14:0CoA) [cytosol]. Fatty-acid-CoA ligase (tetradecanoate transport via vectoral Co-A coupling), no gene assigned.
- H2O + Tetradecanoyl-CoA (n-C14:0CoA) -> CoA + H+ + Tetradecanoate (n-C14:0) in the cytosol. Fatty-acid-CoA thioesterase (tetradecanoate) (EC 3.1.2.2), encoded by WP_022857198.1.
- ATP [cytosol] + CoA [cytosol] + H+ [periplasm] + Tetradecenoate (n-C14:1) [periplasm] -> AMP [cytosol] + H+ [cytosol] + Diphosphate [cytosol] + Tetradecenoyl-CoA (n-C14:1CoA) [cytosol]. Fatty-acid-CoA ligase (tetradecenoate transport via vectoral Co-A coupling), no gene assigned.
- H2O + Tetradecenoyl-CoA (n-C14:1CoA) -> CoA + H+ + Tetradecenoate (n-C14:1) in the cytosol. Fatty-acid-CoA thioesterase (tetradecenoate), encoded by WP_022857198.1.
- ATP [cytosol] + CoA [cytosol] + H+ [periplasm] + Hexadecenoate (n-C16:1) [periplasm] -> AMP [cytosol] + H+ [cytosol] + Hexadecenoyl-CoA (n-C16:1CoA) [cytosol] + Diphosphate [cytosol]. Fatty-acid-CoA ligase (hexadecenoate transport via vectoral Co-A coupling), no gene assigned.
- H2O + Hexadecenoyl-CoA (n-C16:1CoA) -> CoA + H+ + Hexadecenoate (n-C16:1) in the cytosol. Fatty-acid-CoA thioesterase (hexadecenoate), encoded by WP_022857198.1.
- ATP [cytosol] + CoA [cytosol] + H+ [periplasm] + Octadecanoate (n-C18:0) [periplasm] -> AMP [cytosol] + H+ [cytosol] + Diphosphate [cytosol] + Stearoyl-CoA (n-C18:0CoA) [cytosol]. Fatty-acid-CoA ligase (octadecanoate transport via vectoral Co-A coupling), no gene assigned.
- H2O + Stearoyl-CoA (n-C18:0CoA) -> CoA + H+ + Octadecanoate (n-C18:0) in the cytosol. Fatty-acid-CoA thioesterase (octadecanoate) (EC 3.1.2.2), encoded by WP_022857198.1.
- ATP [cytosol] + CoA [cytosol] + H+ [periplasm] + Octadecenoate (n-C18:1) [periplasm] -> AMP [cytosol] + H+ [cytosol] + Octadecenoyl-CoA (n-C18:1CoA) [cytosol] + Diphosphate [cytosol]. Fatty-acid-CoA ligase (octadecenoate transport via vectoral Co-A coupling), no gene assigned.
- H2O + Octadecenoyl-CoA (n-C18:1CoA) -> CoA + H+ + Octadecenoate (n-C18:1) in the cytosol. Fatty-acid-CoA thioesterase (octadecenoate), encoded by WP_022857198.1.
- Acetyl-CoA + D-Glucosamine 1-phosphate -> N-Acetyl-D-glucosamine 1-phosphate + CoA + H+ in the cytosol. Glucosamine-1-phosphate N-acetyltransferase (EC 2.3.1.157), encoded by glmU.
- N-Acetyl-D-glucosamine 1-phosphate + H+ + UTP -> Diphosphate + UDP-N-acetyl-D-glucosamine in the cytosol. UDP-N-acetylglucosamine diphosphorylase (EC 2.7.7.23), encoded by glmU.
- Phosphoenolpyruvate + UDP-N-acetyl-D-glucosamine -> Phosphate + UDP-N-acetyl-3-O-(1-carboxyvinyl)-D-glucosamine in the cytosol. UDP-N-acetylglucosamine 1-carboxyvinyltransferase (EC 2.5.1.7), encoded by murA.
- H+ + NADPH + UDP-N-acetyl-3-O-(1-carboxyvinyl)-D-glucosamine -> NADP+ + UDP-N-acetylmuramate in the cytosol. UDP-N-acetylenolpyruvoylglucosamine reductase (EC 1.3.1.98), encoded by G464_RS0107155.
- L-Alanine + ATP + UDP-N-acetylmuramate -> ADP + H+ + Phosphate + UDP-N-acetylmuramoyl-L-alanine in the cytosol. UDP-N-acetylmuramoyl-L-alanine synthetase (EC 6.3.2.8), encoded by murC.
- ATP + D-Glutamate + UDP-N-acetylmuramoyl-L-alanine -> ADP + H+ + Phosphate + UDP-N-acetylmuramoyl-L-alanyl-D-glutamate in the cytosol. UDP-N-acetylmuramoyl-L-alanyl-D-glutamate synthetase (EC 6.3.2.9), encoded by WP_022856361.1.
- Meso-2,6-Diaminoheptanedioate + ATP + UDP-N-acetylmuramoyl-L-alanyl-D-glutamate -> ADP + H+ + Phosphate + UDP-N-acetylmuramoyl-L-alanyl-D-gamma-glutamyl-meso-2,6-diaminopimelate in the cytosol. UDP-N-acetylmuramoyl-L-alanyl-D-glutamyl-meso-2,6-diaminopimelate synthetase (EC 6.3.2.13), encoded by G464_RS0100610 or G464_RS0102775.
- CTP + D-Glucose 1-phosphate + H+ <-> Diphosphate + CDP-glucose in the cytosol. Alpha-D-glucose cytidylyltransferase (EC 2.7.7.33), no gene assigned.
- CDP-glucose -> H2O + CDP-4-dehydro-6-deoxy-D-glucose in the cytosol. CDP glucose 4 6 dehydratase (EC 4.2.1.45), no gene assigned.
- H+ + NADH + CDP-4-dehydro-6-deoxy-D-glucose -> H2O + NAD+ + CDP-4-dehydro-3-6-dideoxy-D-glucose in the cytosol. CDP 4 dehydro 6 deoxyglucose reductase, no gene assigned.
- H+ + NADH + CDP-4-dehydro-3-6-dideoxy-D-glucose -> NAD+ + CDP-abequose in the cytosol. CDP abequose synthase, no gene assigned.
- CDP-abequose + Undecaprenyl diphosphate galactose-rhamnose-mannose -> CDP + H+ + Undecaprenyl diphosphate galactose-rhamnose-mannose-abequose in the cytosol. Abequosyl transferase, no gene assigned.
- Acetyl-CoA + Undecaprenyl diphosphate galactose-rhamnose-mannose-abequose -> CoA + Undecaprenyl diphosphate galactose-rhamnose-mannose-abequose-acetyl in the cytosol. O-antigen Acetyl-Transferase, no gene assigned.
- DTTP + D-Glucose 1-phosphate + H+ -> DTDPglucose + Diphosphate in the cytosol. Glucose-1-phosphate thymidylyltransferase (EC 2.7.7.24), encoded by rfbA or G464_RS0105785.
- DTDPglucose -> DTDP-4-dehydro-6-deoxy-D-glucose + H2O in the cytosol. DTDPglucose 4,6-dehydratase (EC 4.2.1.46), encoded by rfbB or WP_026472646.1.
- DTDP-4-dehydro-6-deoxy-D-glucose -> DTDP-4-dehydro-6-deoxy-L-mannose in the cytosol. DTDP-4-dehydrorhamnose 3,5-epimerase (EC 5.1.3.13), no gene assigned.
- DTDP-4-dehydro-6-deoxy-L-mannose + H+ + NADPH -> DTDP-L-rhamnose + NADP+ in the cytosol. DTDP-4-dehydrorhamnose reductase (EC 1.1.1.133), encoded by G464_RS0105800.
- DTDP-L-rhamnose + Undecaprenyl diphosphate galactose -> DTDP + H+ + Undecaprenyl diphosphate galactose-rhamnose in the cytosol. Rhamnosyl transferase, no gene assigned.
- GDP-D-mannose + Undecaprenyl diphosphate galactose-rhamnose -> GDP + H+ + Undecaprenyl diphosphate galactose-rhamnose-mannose in the cytosol. Mannosyl transferase, no gene assigned.
- D-Glucose 1-phosphate + H+ + UTP -> Diphosphate + UDPglucose in the cytosol. UTP-glucose-1-phosphate uridylyltransferase (irreversible) (EC 2.7.7.9), encoded by G464_RS0105825.
- D-Fructose 6-phosphate + L-Glutamine -> D-Glucosamine 6-phosphate + L-Glutamate in the cytosol. Glutamine-fructose-6-phosphate transaminase (EC 2.6.1.16), encoded by glmS.
- D-Glucosamine 1-phosphate <-> D-Glucosamine 6-phosphate in the cytosol. Phosphoglucosamine mutase (EC 5.4.2.10), encoded by pgm or glmM.
- D-Glutamate <-> L-Glutamate in the cytosol. Glutamate racemase (EC 5.1.1.3), encoded by murI.
- GDP + H+ + D-Mannose 1-phosphate -> GDP-D-mannose + Phosphate in the cytosol. Mannose-1-phosphate guanylyltransferase (GDP) (EC 2.7.7.22), no gene assigned.
- H2O + 1D-myo-Inositol 1-phosphate -> Myo-Inositol + Phosphate in the cytosol. Myo-inositol 1-phosphatase (EC 3.1.3.25), encoded by G464_RS0102175 or hisN.
- H2O + Undecaprenyl diphosphate -> H+ + Phosphate + Undecaprenyl phosphate in the cytosol. Undecaprenyl-diphosphatase, no gene assigned.
- 2 H+ + Undecaprenyl phosphate + UDPgalactose -> UMP + Undecaprenyl diphosphate galactose in the cytosol. Undecaprenol-phosphate galactosephosphotransferase, no gene assigned.